De Novo Triacylglycerol Biosynthesis TG(i-20:0/a-21:0/17:0) (PW165729)

Organism: Bos taurus
Category: Metabolic
Propagated by homology from PW041211

Description
A triglyceride (TG, triacylglycerol, TAG, or triacylglyceride) is an ester derived from glycerol and three fatty acids. Triglycerides are the main constituents of body fat in humans and other animals, as well as vegetable fat. They are also present in the blood to enable the bidirectional transference of adipose fat and blood glucose from the liver, and are a major component of human skin oils. (Wikipedia) De novo biosynthesis of triglycerides is also known as the phosphatidic acid pathway, and it is mainly associated with the liver and adipose tissue. All membrane-localized enzymes are coloured dark green in the image. First, dihydroxyacetone phosphate (or glycerone phosphate) from glycolysis is used by the cytosolic enzyme glycerol-3-phosphate dehydrogenase [NAD(+)] to synthesize sn-glycerol 3-phosphate. Second, the mitochondrial outer membrane enzyme glycerol-3-phosphate acyltransferase esterifies an acyl-group to the sn-1 position of sn-glycerol 3-phosphate to form 1-acyl-sn-glycerol 3-phosphate (lysophosphatidic acid or LPA). The next three steps are localized to the endoplasmic reticulum membrane. The enzyme 1-acyl-sn-glycerol-3-phosphate acyltransferase converts LPA into phosphatidic acid (1,2-diacyl-sn-glycerol 3-phosphate) by esterifying an acyl-group to the sn-2 position of the glycerol backbone. Next, magnesium-dependent phosphatidate phosphatase catalyzes the conversion of phosphatidic acid into diacylglycerol. Last, the enzyme diacylglycerol O-acyltransferase synthesizes triacylglycerol from diacylglycerol and a fatty acyl-CoA.

Reactions among these elements
1. Dihydroxyacetone phosphate + NADH => Glycerol 3-phosphate + NAD; enzyme: Glycerol-3-phosphate dehydrogenase [NAD(+)], cytoplasmic (GPD1)
2. Isoeicosanoyl-CoA + Glycerol 3-phosphate => Coenzyme A + LysoPA(i-20:0/0:0); enzyme: Glycerol-3-phosphate acyltransferase (GNPAT)
3. LysoPA(i-20:0/0:0) + Anteisoheneicosanoyl-CoA => Coenzyme A + PA(i-20:0/a-21:0); enzyme: 1-Acyl-sn-glycerol-3-phosphate acyltransferase
4. PA(i-20:0/a-21:0) + Water => DG(i-20:0/a-21:0/0:0) + Phosphate; enzyme: Phosphatidate phosphatase
5. DG(i-20:0/a-21:0/0:0) + Heptadecanoyl-CoA => TG(i-20:0/a-21:0/17:0) + Coenzyme A; enzyme: Diacylglycerol O-acyltransferase

Proteins
Glycerol-3-phosphate dehydrogenase [NAD(+)], cytoplasmic (GPD1, Q5EA88)

Metabolites
Anteisoheneicosanoyl-CoA; Coenzyme A; DG(i-20:0/a-21:0/0:0); Dihydroxyacetone phosphate; Glycerol 3-phosphate; Heptadecanoyl-CoA; Hydrogen Ion; Isoeicosanoyl-CoA; LysoPA(i-20:0/0:0); NAD; NADH; PA(i-20:0/a-21:0); Phosphate; TG(i-20:0/a-21:0/17:0); Water